Lactobacillus rhamnosus L31 (Tjmoutinho/Lactobacillus): Streptomycin biosynthesis
Organism: Lacticaseibacillus rhamnosus
8 reactions and 8 genes.
The model file names no subsystems; reactions are grouped by the subsystem or pathway that their identifiers have in BiGG, VMH, KEGG or MetaCyc, so a group may be only a fragment of its pathway.

- Glucose-1-phosphate + TTP <-> PPi + dTDPglucose in the cytosol. dTTP:alpha-D-glucose-1-phosphate thymidylyltransferase (EC 2.7.7.24), encoded by 1390386_._3_._peg_._1197.
- dTDPglucose -> H2O + dTDP-4-oxo-6-deoxy-D-glucose in the cytosol. dTDPglucose 4,6-hydro-lyase (EC 4.2.1.46), encoded by 1390386_._3_._peg_._1195.
- dTDP-4-oxo-6-deoxy-D-glucose <-> dTDP-4-oxo-L-rhamnose in the cytosol. dTDP-4-dehydro-6-deoxy-D-glucose 3,5-epimerase (EC 5.1.3.13), encoded by 1390386_._3_._peg_._1196.
- NADP + dTDP-rhamnose <-> NADPH + H+ + dTDP-4-oxo-L-rhamnose in the cytosol. dTDP-6-deoxy-L-mannose:NADP+ 4-oxidoreductase (EC 1.1.1.133), encoded by 1390386_._3_._peg_._1194 or 1390386_._3_._peg_._1194.
- H2O + Inositol 3-phosphate -> Phosphate + L-Inositol in the cytosol. 1D-myo-Inositol 3-phosphate phosphohydrolase (EC 3.1.3.25), encoded by 1390386_._3_._peg_._519.
- NAD + L-Inositol <-> NADH + H+ + 2-Inosose in the cytosol. myo-Inositol:NAD+ 2-oxidoreductase (EC 1.1.1.18), encoded by 1390386_._3_._peg_._2330.
- ATP + Streptomycin <-> ADP + Streptomycin 6-phosphate in the cytosol. ATP:streptomycin 6-phosphotransferase (EC 2.7.1.72), encoded by 1390386_._3_._peg_._408.
- ATP + D-Glucose <-> ADP + H+ + D-glucose-6-phosphate in the cytosol. ATP:D-glucose 6-phosphotransferase (EC 2.7.1.1, 2.7.1.2), encoded by 1390386_._3_._peg_._855.

Genes: 1390386_._3_._peg_._1196, 1390386_._3_._peg_._1195, 1390386_._3_._peg_._2330, 1390386_._3_._peg_._1197, 1390386_._3_._peg_._519, 1390386_._3_._peg_._408, 1390386_._3_._peg_._855, 1390386_._3_._peg_._1194